Methionine Metabolism in an organism or community that the file does not name
Subsystem of MegaModel for ASV02112;seqs=3053;samples=100 from 1 members (ModelSEED/MicrobiomeNotebooks), a genome-scale metabolic model of an organism or community that the file does not name. It holds 5 reactions and 4 genes.
The model file names no subsystems; reactions are grouped by the subsystem or pathway that their identifiers have in BiGG, VMH, KEGG or MetaCyc, so a group may be only a fragment of its pathway.

reaction | equation | compartment | EC | gene rule | PMID
cystathionine b-lyase | L-cystathionine + Water → L-homocysteine + Ammonium + Pyruvate | cytosol | 4.4.1.8 | BLU78_RS02095 | -
homoserine O-trans-acetylase | Acetyl-CoA + L-homoserine ⇌ O-Acetyl-L-homoserine + Coenzyme A | cytosol | 2.3.1.31 | BLU78_RS01145 | -
O-acetylhomoserine (thiol)-lyase | O-Acetyl-L-homoserine + Hydrogen sulfide → Acetate + proton + L-homocysteine | cytosol | 2.5.1.49 | BLU78_RS01150 | -
Methionine Adenosyltransferase | ATP + Water + L-methionine → S-Adenosyl-L-methionine + hydrogenphosphate + Diphosphate | cytosol | 2.5.1.6 | BLU78_RS12685 | -
O-succinylhomoserine lyase (H2S), irreversible | O-Succinyl-L-homoserine + Hydrogen sulfide → proton + L-homocysteine + Succinate | cytosol | 4.2.99.9 | BLU78_RS01150 | -

Genes: BLU78_RS01150, BLU78_RS02095, BLU78_RS01145, BLU78_RS12685